Path2Models BMID000000141019: Ascorbate and aldarate metabolism
Organism: Segniliparus rotundus (strain ATCC BAA-972 / CDC 1076 / CIP 108378 / DSM 44985 / JCM 13578)
3 reactions and 4 genes.
The model assigns no subsystems; reactions are grouped by the KEGG pathway of their KEGG reaction, so a group may be only a fragment of its pathway. Arrows are two-way because the pipeline did not curate directions.

reaction | equation | compartment | EC | gene rule | PMID
MNXR5727_i: 2,5-dioxopentanoate:NADP+ 5-oxidoreductase | H2O + NADP(+) + 2,5-dioxopentanoate ⇌ 2 H(+) + 2-oxoglutarate + NADPH | intracellular | 1.2.1.-, 1.2.1.26, 1.2.1.3 | Srot_1892 or Srot_2059 | -
MNXR24865_i: UDP-glucose:NAD+ 6-oxidoreductase | H2O + UDP-D-glucose(2-) + 2 NAD(+) ⇌ 3 H(+) + 2 NADH(2-) + UDP-alpha-D-glucuronate(3-) | intracellular | 1.1.1.22 | Srot_1228 or MetaCyc_GHEU_1254_MONOMER | -
MNXR31570_i: D-Glucuronolactone:NAD+ oxidoreductase | 3 H(+) + NADH(2-) + D-glucarate ⇌ D-glucurono-6,3-lactone + 2 H2O + NAD(+) | intracellular | 1.2.1.3 | Srot_1892 or Srot_2059 | -